Biosynthesis of amino acids - Streptomyces collinus
KEGG pathway sci01230
Organism: Streptomyces collinus (Prokaryotes > Bacteria > Actinomycetota > Streptomyces)
The steps and any description are KEGG's general ones. This genome's genes are matched to them by orthology.
Only part of this genome's gene assignments is listed here.
Class: Pathway map

[Valine/isoleucine biosynthesis, pyruvate => valine / 2-oxobutanoate => isoleucine (module M00019, complete in this genome)]
Step 1: Pyruvate => (S)-2-Acetolactate. (S)-2-Acetolactate + CO2 <=> 2 Pyruvate (R00226, EC 2.2.1.6). Catalysed by acetolactate synthase I/II/III large subunit: B446_14600, B446_25855, B446_31430; acetolactate synthase I/III small subunit: ilvH (B446_25860).
Step 2: (S)-2-Acetolactate <=> 3-Hydroxy-3-methyl-2-oxobutanoic acid (R05071, EC 1.1.1.86). Catalysed by ketol-acid reductoisomerase: B446_25865.
Step 3: 3-Hydroxy-3-methyl-2-oxobutanoic acid => (R)-2,3-Dihydroxy-3-methylbutanoate. (R)-2,3-Dihydroxy-3-methylbutanoate + NADP+ <=> 3-Hydroxy-3-methyl-2-oxobutanoic acid + NADPH + H+ (R04440, EC 1.1.1.86). Catalysed by ketol-acid reductoisomerase: B446_25865.
  Alternative to steps 2-3: (S)-2-Acetolactate => (R)-2,3-Dihydroxy-3-methylbutanoate. (R)-2,3-Dihydroxy-3-methylbutanoate + NADP+ <=> (S)-2-Acetolactate + NADPH + H+ (R04439, EC 1.1.1.86). Catalysed by ketol-acid reductoisomerase: B446_25865.
Step 4: (R)-2,3-Dihydroxy-3-methylbutanoate => 3-Methyl-2-oxobutanoic acid. (R)-2,3-Dihydroxy-3-methylbutanoate <=> 3-Methyl-2-oxobutanoic acid + H2O (R04441, EC 4.2.1.9). Catalysed by dihydroxy-acid dehydratase: B446_20930.
Step 5: 3-Methyl-2-oxobutanoic acid <=> L-Valine. L-Valine + 2-Oxoglutarate <=> 3-Methyl-2-oxobutanoic acid + L-Glutamate (R01214, EC 2.6.1.42). Catalysed by branched-chain amino acid aminotransferase: B446_07960, B446_25915.
Step 6: New starting compound: 2-Oxobutanoate => (S)-2-Aceto-2-hydroxybutanoate. Pyruvate + 2-Oxobutanoate <=> (S)-2-Aceto-2-hydroxybutanoate + CO2 (R08648, EC 2.2.1.6). Catalysed by acetolactate synthase I/II/III large subunit: B446_14600, B446_25855, B446_31430; acetolactate synthase I/III small subunit: ilvH.
Step 7: (S)-2-Aceto-2-hydroxybutanoate <=> (R)-3-Hydroxy-3-methyl-2-oxopentanoate (R05069, EC 1.1.1.86). Catalysed by ketol-acid reductoisomerase: B446_25865.
Step 8: (R)-3-Hydroxy-3-methyl-2-oxopentanoate => (R)-2,3-Dihydroxy-3-methylpentanoate. (R)-2,3-Dihydroxy-3-methylpentanoate + NADP+ <=> (R)-3-Hydroxy-3-methyl-2-oxopentanoate + NADPH + H+ (R05068, EC 1.1.1.86). Catalysed by ketol-acid reductoisomerase: B446_25865.
Step 9: (R)-2,3-Dihydroxy-3-methylpentanoate => (S)-3-Methyl-2-oxopentanoic acid. (R)-2,3-Dihydroxy-3-methylpentanoate <=> (S)-3-Methyl-2-oxopentanoic acid + H2O (R05070, EC 4.2.1.9). Catalysed by dihydroxy-acid dehydratase: B446_20930.
Step 10: (S)-3-Methyl-2-oxopentanoic acid <=> L-Isoleucine. L-Isoleucine + 2-Oxoglutarate <=> (S)-3-Methyl-2-oxopentanoic acid + L-Glutamate (R02199, EC 2.6.1.42). Catalysed by branched-chain amino acid aminotransferase: B446_07960, B446_25915.

[Lysine biosynthesis, succinyl-DAP pathway, aspartate => lysine (module M00016, complete in this genome)]
Step 1: L-Aspartate => 4-Phospho-L-aspartate. ATP + L-Aspartate <=> ADP + 4-Phospho-L-aspartate (R00480, EC 2.7.2.4). Catalysed by aspartate kinase: B446_20185.
Step 2: 4-Phospho-L-aspartate => L-Aspartate 4-semialdehyde. L-Aspartate 4-semialdehyde + Orthophosphate + NADP+ <=> 4-Phospho-L-aspartate + NADPH + H+ (R02291, EC 1.2.1.11). Catalysed by aspartate-semialdehyde dehydrogenase: B446_14050, B446_20190.
Step 3: L-Aspartate 4-semialdehyde => (2S,4S)-4-Hydroxy-2,3,4,5-tetrahydrodipicolinate. L-Aspartate 4-semialdehyde + Pyruvate <=> (2S,4S)-4-Hydroxy-2,3,4,5-tetrahydrodipicolinate + H2O (R10147, EC 4.3.3.7). Catalysed by 4-hydroxy-tetrahydrodipicolinate synthase: B446_09775, B446_09905, B446_12935, B446_26865.
Step 4: (2S,4S)-4-Hydroxy-2,3,4,5-tetrahydrodipicolinate => 2,3,4,5-Tetrahydrodipicolinate. 2,3,4,5-Tetrahydrodipicolinate + NAD+ + H2O <=> (2S,4S)-4-Hydroxy-2,3,4,5-tetrahydrodipicolinate + NADH + H+ (R04198, EC 1.17.1.8). Catalysed by 4-hydroxy-tetrahydrodipicolinate reductase: B446_26840. Alternatively: 2,3,4,5-Tetrahydrodipicolinate + NADP+ + H2O <=> (2S,4S)-4-Hydroxy-2,3,4,5-tetrahydrodipicolinate + NADPH + H+ (R04199, EC 1.17.1.8). Catalysed by 4-hydroxy-tetrahydrodipicolinate reductase: B446_26840.
Step 5: 2,3,4,5-Tetrahydrodipicolinate => N-Succinyl-2-L-amino-6-oxoheptanedioate. Succinyl-CoA + 2,3,4,5-Tetrahydrodipicolinate + H2O <=> CoA + N-Succinyl-2-L-amino-6-oxoheptanedioate (R04365, EC 2.3.1.117). Catalysed by 2,3,4,5-tetrahydropyridine-2,6-dicarboxylate N-succinyltransferase: B446_09945.
Step 6: N-Succinyl-2-L-amino-6-oxoheptanedioate => N-Succinyl-LL-2,6-diaminoheptanedioate. N-Succinyl-LL-2,6-diaminoheptanedioate + 2-Oxoglutarate <=> N-Succinyl-2-L-amino-6-oxoheptanedioate + L-Glutamate (R04475, EC 2.6.1.17). Catalysed by acetylornithine/N-succinyldiaminopimelate aminotransferase: argD (B446_08170); N-succinyldiaminopimelate aminotransferase: B446_19980.
Step 7: N-Succinyl-LL-2,6-diaminoheptanedioate => LL-2,6-Diaminoheptanedioate. N-Succinyl-LL-2,6-diaminoheptanedioate + H2O <=> Succinate + LL-2,6-Diaminoheptanedioate (R02734, EC 3.5.1.18). Catalysed by succinyl-diaminopimelate desuccinylase: B446_24155.
Step 8: LL-2,6-Diaminoheptanedioate <=> meso-2,6-Diaminoheptanedioate (R02735, EC 5.1.1.7). Catalysed by diaminopimelate epimerase: dapF (B446_27110).
Step 9: meso-2,6-Diaminoheptanedioate => L-Lysine. meso-2,6-Diaminoheptanedioate <=> L-Lysine + CO2 (R00451, EC 4.1.1.20). Catalysed by diaminopimelate decarboxylase: B446_00450, B446_08760, B446_25090, B446_34840.

[Histidine biosynthesis, PRPP => histidine (module M00026, complete in this genome)]
Step 1: 5-Phospho-alpha-D-ribose 1-diphosphate => 1-(5-Phospho-D-ribosyl)-ATP. 1-(5-Phospho-D-ribosyl)-ATP + Diphosphate <=> ATP + 5-Phospho-alpha-D-ribose 1-diphosphate (R01071, EC 2.4.2.17). Catalysed by ATP phosphoribosyltransferase: hisG (B446_07450).
Step 2: 1-(5-Phospho-D-ribosyl)-ATP => Phosphoribosyl-AMP. 1-(5-Phospho-D-ribosyl)-ATP + H2O <=> Phosphoribosyl-AMP + Diphosphate (R04035, EC 3.6.1.31). Catalysed by phosphoribosyl-ATP pyrophosphohydrolase: hisE (B446_07455).
Step 3: Phosphoribosyl-AMP => 5-(5-Phospho-D-ribosylaminoformimino)-1-(5-phosphoribosyl)-imidazole-4-carboxamide. Phosphoribosyl-AMP + H2O <=> 5-(5-Phospho-D-ribosylaminoformimino)-1-(5-phosphoribosyl)-imidazole-4-carboxamide (R04037, EC 3.5.4.19). Catalysed by phosphoribosyl-AMP cyclohydrolase: hisI (B446_10715).
Step 4: 5-(5-Phospho-D-ribosylaminoformimino)-1-(5-phosphoribosyl)-imidazole-4-carboxamide <=> N-(5'-Phospho-D-1'-ribulosylformimino)-5-amino-1-(5''-phospho-D-ribosyl)-4-imidazolecarboxamide (R04640, EC 5.3.1.16). Catalysed by phosphoribosyl isomerase A: B446_10750.
Step 5: N-(5'-Phospho-D-1'-ribulosylformimino)-5-amino-1-(5''-phospho-D-ribosyl)-4-imidazolecarboxamide => D-erythro-1-(Imidazol-4-yl)glycerol 3-phosphate. N-(5'-Phospho-D-1'-ribulosylformimino)-5-amino-1-(5''-phospho-D-ribosyl)-4-imidazolecarboxamide + L-Glutamine <=> D-erythro-1-(Imidazol-4-yl)glycerol 3-phosphate + 1-(5'-Phosphoribosyl)-5-amino-4-imidazolecarboxamide + L-Glutamate (R04558, EC 4.3.2.10). Catalysed by imidazole glycerol-phosphate synthase subunit HisF: B446_10740; imidazole glycerol-phosphate synthase subunit HisH: hisH (B446_10755).
Step 6: D-erythro-1-(Imidazol-4-yl)glycerol 3-phosphate => 3-(Imidazol-4-yl)-2-oxopropyl phosphate. D-erythro-1-(Imidazol-4-yl)glycerol 3-phosphate <=> 3-(Imidazol-4-yl)-2-oxopropyl phosphate + H2O (R03457, EC 4.2.1.19). Catalysed by imidazoleglycerol-phosphate dehydratase: hisB (B446_10765).
Step 7: 3-(Imidazol-4-yl)-2-oxopropyl phosphate => L-Histidinol phosphate. L-Histidinol phosphate + 2-Oxoglutarate <=> 3-(Imidazol-4-yl)-2-oxopropyl phosphate + L-Glutamate (R03243, EC 2.6.1.9). Catalysed by histidinol-phosphate aminotransferase: B446_09665, B446_10770, B446_18890, B446_31415.
Step 8: L-Histidinol phosphate => L-Histidinol. L-Histidinol phosphate + H2O <=> L-Histidinol + Orthophosphate (R03013, EC 3.1.3.15). Catalysed by histidinol-phosphatase: B446_24540.
Step 9: L-Histidinol => L-Histidinal. L-Histidinol + NAD+ <=> L-Histidinal + NADH + H+ (R03012, EC 1.1.1.23). Catalysed by histidinol dehydrogenase: hisD (B446_10775).
Step 10: L-Histidinal => L-Histidine. L-Histidinal + H2O + NAD+ <=> L-Histidine + NADH + H+ (R01163, EC 1.1.1.23). Catalysed by histidinol dehydrogenase: hisD.

[Tryptophan biosynthesis, chorismate => tryptophan (module M00023, complete in this genome)]
Step 1: Chorismate => Anthranilate. Chorismate + Ammonia <=> Anthranilate + Pyruvate + H2O (R00985, EC 4.1.3.27). Catalysed by anthranilate synthase component I: B446_10710, B446_23700; anthranilate synthase component II: B446_23705. Alternatively: Chorismate + L-Glutamine <=> Anthranilate + Pyruvate + L-Glutamate (R00986, EC 4.1.3.27). Catalysed by anthranilate synthase component I: B446_10710, B446_23700; anthranilate synthase component II: B446_23705.
Step 2: Anthranilate => N-(5-Phospho-D-ribosyl)anthranilate. N-(5-Phospho-D-ribosyl)anthranilate + Diphosphate <=> Anthranilate + 5-Phospho-alpha-D-ribose 1-diphosphate (R01073, EC 2.4.2.18). Catalysed by anthranilate phosphoribosyltransferase: trpD1 (B446_11240), trpD2 (B446_23715).
Step 3: N-(5-Phospho-D-ribosyl)anthranilate <=> 1-(2-Carboxyphenylamino)-1-deoxy-D-ribulose 5-phosphate (R03509, EC 5.3.1.24). Catalysed by phosphoribosyl isomerase A: B446_10750.
Step 4: 1-(2-Carboxyphenylamino)-1-deoxy-D-ribulose 5-phosphate => Indoleglycerol phosphate. 1-(2-Carboxyphenylamino)-1-deoxy-D-ribulose 5-phosphate <=> Indoleglycerol phosphate + CO2 + H2O (R03508, EC 4.1.1.48). Catalysed by indole-3-glycerol phosphate synthase: trpC (B446_10690).
Step 5: Indoleglycerol phosphate => L-Tryptophan. L-Serine + Indoleglycerol phosphate <=> L-Tryptophan + D-Glyceraldehyde 3-phosphate + H2O (R02722, EC 4.2.1.20). Catalysed by tryptophan synthase alpha chain: trpA (B446_10675); tryptophan synthase beta chain: B446_10680; tryptophan synthase beta chain: B446_00435, B446_34855.

[Glycolysis, core module involving three-carbon compounds (module M00002, complete in this genome)]
Step 1: Glycerone phosphate <=> D-Glyceraldehyde 3-phosphate. D-Glyceraldehyde 3-phosphate <=> Glycerone phosphate (R01015, EC 5.3.1.1). Catalysed by triosephosphate isomerase (TIM): tpiA (B446_10125).
Step 2: D-Glyceraldehyde 3-phosphate <=> 3-Phospho-D-glyceroyl phosphate. D-Glyceraldehyde 3-phosphate + Orthophosphate + NAD+ <=> 3-Phospho-D-glyceroyl phosphate + NADH + H+ (R01061, EC 1.2.1.12). Catalysed by glyceraldehyde 3-phosphate dehydrogenase (phosphorylating): B446_03860, B446_05210, B446_10135, B446_29660.
Step 3: 3-Phospho-D-glyceroyl phosphate <=> 3-Phospho-D-glycerate. ATP + 3-Phospho-D-glycerate <=> ADP + 3-Phospho-D-glyceroyl phosphate (R01512, EC 2.7.2.3). Catalysed by phosphoglycerate kinase: pgk (B446_10130).
Step 4: 3-Phospho-D-glycerate <=> 2-Phospho-D-glycerate. 2-Phospho-D-glycerate <=> 3-Phospho-D-glycerate (R01518, EC 5.4.2.11). Catalysed by 2,3-bisphosphoglycerate-dependent phosphoglycerate mutase: gpmA (B446_17815).
Step 5: 2-Phospho-D-glycerate <=> Phosphoenolpyruvate. 2-Phospho-D-glycerate <=> Phosphoenolpyruvate + H2O (R00658, EC 4.2.1.11). Catalysed by enolase 1/2/3: eno (B446_16070).
Step 6: Phosphoenolpyruvate => Pyruvate. ATP + Pyruvate <=> ADP + Phosphoenolpyruvate (R00200, EC 2.7.1.40). Catalysed by pyruvate kinase: B446_10500, B446_25410.

[Threonine biosynthesis, aspartate => homoserine => threonine (module M00018, complete in this genome)]
Step 1: L-Aspartate => 4-Phospho-L-aspartate. Reaction R00480 (B446_20185), as in step 1 of module M00016.
Step 2: 4-Phospho-L-aspartate => L-Aspartate 4-semialdehyde. Reaction R02291 (B446_14050, B446_20190), as in step 2 of module M00016.
Step 3: L-Aspartate 4-semialdehyde => L-Homoserine. L-Homoserine + NAD+ <=> L-Aspartate 4-semialdehyde + NADH + H+ (R01773, EC 1.1.1.3). Catalysed by homoserine dehydrogenase: B446_25095. Alternatively: L-Homoserine + NADP+ <=> L-Aspartate 4-semialdehyde + NADPH + H+ (R01775, EC 1.1.1.3). Catalysed by homoserine dehydrogenase: B446_25095.
Step 4: L-Homoserine => O-Phospho-L-homoserine. ATP + L-Homoserine <=> ADP + O-Phospho-L-homoserine (R01771, EC 2.7.1.39). Catalysed by homoserine kinase: B446_25105.
Step 5: O-Phospho-L-homoserine => L-Threonine. O-Phospho-L-homoserine + H2O <=> L-Threonine + Orthophosphate (R01466, EC 4.2.3.1). Catalysed by threonine synthase: B446_17495, B446_25100.

[Ornithine biosynthesis, glutamate => ornithine (module M00028, complete in this genome)]
Step 1: L-Glutamate => N-Acetyl-L-glutamate. Acetyl-CoA + L-Glutamate <=> CoA + N-Acetyl-L-glutamate (R00259, EC 2.3.1.1). Catalysed by amino-acid N-acetyltransferase: B446_20825; glutamate N-acetyltransferase / amino-acid N-acetyltransferase: argJ (B446_08180); N-acetylglutamate synthase: B446_24130.
Step 2: N-Acetyl-L-glutamate => N-Acetyl-L-glutamate 5-phosphate. ATP + N-Acetyl-L-glutamate <=> ADP + N-Acetyl-L-glutamate 5-phosphate (R02649, EC 2.7.2.8). Catalysed by acetylglutamate kinase: B446_08175, B446_19845.
Step 3: N-Acetyl-L-glutamate 5-phosphate => N-Acetyl-L-glutamate 5-semialdehyde. N-Acetyl-L-glutamate 5-semialdehyde + Orthophosphate + NADP+ <=> N-Acetyl-L-glutamate 5-phosphate + NADPH + H+ (R03443, EC 1.2.1.38). Catalysed by N-acetyl-gamma-glutamyl-phosphate reductase: argC (B446_08185).
Step 4: N-Acetyl-L-glutamate 5-semialdehyde => N-Acetylornithine. N-Acetylornithine + 2-Oxoglutarate <=> N-Acetyl-L-glutamate 5-semialdehyde + L-Glutamate (R02283, EC 2.6.1.11). Catalysed by acetylornithine/N-succinyldiaminopimelate aminotransferase: argD.
Step 5: N-Acetylornithine => L-Ornithine. N-Acetylornithine + L-Glutamate <=> L-Ornithine + N-Acetyl-L-glutamate (R02282, EC 2.3.1.35). Catalysed by glutamate N-acetyltransferase / amino-acid N-acetyltransferase: argJ.

[Pentose phosphate pathway, non-oxidative phase, fructose-6P => ribose-5P (module M00007, complete in this genome)]
Step 1: D-Fructose 6-phosphate + D-Glyceraldehyde 3-phosphate <=> D-Erythrose 4-phosphate + D-Xylulose 5-phosphate (R01067, EC 2.2.1.1). Catalysed by transketolase: B446_10045, B446_19835, B446_19840, B446_29905, B446_30435.
Step 2: D-Erythrose 4-phosphate + D-Fructose 6-phosphate <=> Sedoheptulose 7-phosphate + D-Glyceraldehyde 3-phosphate. Sedoheptulose 7-phosphate + D-Glyceraldehyde 3-phosphate <=> D-Erythrose 4-phosphate + D-Fructose 6-phosphate (R08575, EC 2.2.1.2). Catalysed by transaldolase: B446_10050, B446_30430.
Step 3: Sedoheptulose 7-phosphate + D-Glyceraldehyde 3-phosphate <=> D-Ribose 5-phosphate + D-Xylulose 5-phosphate (R01641, EC 2.2.1.1). Catalysed by transketolase: B446_10045, B446_19835, B446_19840, B446_29905, B446_30435.
Step 4: D-Xylulose 5-phosphate <=> D-Ribulose 5-phosphate. D-Ribulose 5-phosphate <=> D-Xylulose 5-phosphate (R01529, EC 5.1.3.1). Catalysed by ribulose-phosphate 3-epimerase: B446_07600.
Step 5: D-Ribulose 5-phosphate <=> D-Ribose 5-phosphate. D-Ribose 5-phosphate <=> D-Ribulose 5-phosphate (R01056, EC 5.3.1.6). Catalysed by ribose 5-phosphate isomerase B: B446_04830, B446_13920.

[Serine biosynthesis, glycerate-3P => serine (module M00020, complete in this genome)]
Step 1: 3-Phospho-D-glycerate <=> 3-Phosphonooxypyruvate. 3-Phospho-D-glycerate + NAD+ <=> 3-Phosphonooxypyruvate + NADH + H+ (R01513, EC 1.1.1.95). Catalysed by D-3-phosphoglycerate dehydrogenase / 2-oxoglutarate reductase: B446_25870, B446_27555.
Step 2: 3-Phosphonooxypyruvate <=> O-Phospho-L-serine. O-Phospho-L-serine + 2-Oxoglutarate <=> 3-Phosphonooxypyruvate + L-Glutamate (R04173, EC 2.6.1.52). Catalysed by phosphoserine aminotransferase: B446_17235.
Step 3: O-Phospho-L-serine => L-Serine. O-Phospho-L-serine + H2O <=> L-Serine + Orthophosphate (R00582, EC 3.1.3.3). Catalysed by phosphoserine phosphatase: B446_09360.

[Citrate cycle, first carbon oxidation, oxaloacetate => 2-oxoglutarate (module M00010, complete in this genome)]
Step 1: Oxaloacetate + Acetyl-CoA => Citrate. Citrate + CoA <=> Acetyl-CoA + H2O + Oxaloacetate (R00351, EC 2.3.3.1). Catalysed by citrate synthase: gltA (B446_14505), B446_17175, B446_27320, B446_27325.
Step 2: Citrate => Isocitrate. Citrate <=> cis-Aconitate + H2O (R01325, EC 4.2.1.3). Catalysed by aconitate hydratase: B446_28170. Then: Isocitrate <=> cis-Aconitate + H2O (R01900, EC 4.2.1.3). Catalysed by aconitate hydratase: B446_28170. Alternatively: Citrate <=> Isocitrate (R01324, EC 4.2.1.3). Catalysed by aconitate hydratase: B446_28170.
Step 3: Isocitrate => 2-Oxoglutarate. Isocitrate + NADP+ <=> Oxalosuccinate + NADPH + H+ (R01899, EC 1.1.1.42). Catalysed by isocitrate dehydrogenase: B446_31275. Then: Oxalosuccinate <=> 2-Oxoglutarate + CO2 (R00268, EC 1.1.1.42). Catalysed by isocitrate dehydrogenase: B446_31275. Alternatively: Isocitrate + NADP+ <=> 2-Oxoglutarate + CO2 + NADPH + H+ (R00267, EC 1.1.1.42). Catalysed by isocitrate dehydrogenase: B446_31275.

[Proline biosynthesis, glutamate => proline (module M00015, complete in this genome)]
Step 1: L-Glutamate => L-Glutamyl 5-phosphate. ATP + L-Glutamate <=> ADP + L-Glutamyl 5-phosphate (R00239, EC 2.7.2.11). Catalysed by glutamate 5-kinase: B446_13620.
Step 2: L-Glutamyl 5-phosphate => L-Glutamate 5-semialdehyde. L-Glutamate 5-semialdehyde + Orthophosphate + NADP+ <=> L-Glutamyl 5-phosphate + NADPH + H+ (R03313, EC 1.2.1.41). Catalysed by glutamate-5-semialdehyde dehydrogenase: proA (B446_13610).
Step 3: L-Glutamate 5-semialdehyde => (S)-1-Pyrroline-5-carboxylate. L-Glutamate 5-semialdehyde <=> (S)-1-Pyrroline-5-carboxylate + H2O (R03314). Non-enzymatic.
Step 4: (S)-1-Pyrroline-5-carboxylate => L-Proline. L-Proline + NADP+ <=> (S)-1-Pyrroline-5-carboxylate + NADPH + H+ (R01251, EC 1.5.1.2). Catalysed by pyrroline-5-carboxylate reductase: B446_20965.

[Arginine biosynthesis, ornithine => arginine (module M00844, complete in this genome)]
Step 1: Carbamoyl phosphate + L-Ornithine => L-Citrulline. Carbamoyl phosphate + L-Ornithine <=> Orthophosphate + L-Citrulline (R01398, EC 2.1.3.3). Catalysed by ornithine carbamoyltransferase: B446_23800, B446_27760.
Step 2: L-Citrulline + L-Aspartate => N-(L-Arginino)succinate. ATP + L-Citrulline + L-Aspartate <=> AMP + Diphosphate + N-(L-Arginino)succinate (R01954, EC 6.3.4.5). Catalysed by argininosuccinate synthase: B446_28830.
Step 3: N-(L-Arginino)succinate => L-Arginine + Fumarate. N-(L-Arginino)succinate <=> Fumarate + L-Arginine (R01086, EC 4.3.2.1). Catalysed by argininosuccinate lyase: B446_01560, B446_08080, B446_33730.

[Cysteine biosynthesis, homocysteine + serine => cysteine (module M00338, complete in this genome)]
Step 1: L-Serine + L-Homocysteine => L-Cystathionine. L-Serine + L-Homocysteine <=> L-Cystathionine + H2O (R01290, EC 4.2.1.22). Catalysed by cystathionine beta-synthase: B446_16000.
Step 2: L-Cystathionine => L-Cysteine. L-Cystathionine + H2O <=> L-Cysteine + Ammonia + 2-Oxobutanoate (R01001, EC 4.4.1.1). Catalysed by cystathionine gamma-lyase: B446_18955.

[Methionine biosynthesis, aspartate => homoserine => methionine (module M00017, partly present)]
Step 1: L-Aspartate => 4-Phospho-L-aspartate. Reaction R00480 (B446_20185), as in step 1 of module M00016.
Step 2: 4-Phospho-L-aspartate => L-Aspartate 4-semialdehyde. Reaction R02291 (B446_14050, B446_20190), as in step 2 of module M00016.
Step 3: L-Aspartate 4-semialdehyde => L-Homoserine. Reaction R01773 (B446_25095), as in step 3 of module M00018. Alternatively: Reaction R01775 (B446_25095), as in step 3 of module M00018.
Step 4: L-Homoserine => O-Succinyl-L-homoserine. Reaction R01777.
Step 5: O-Succinyl-L-homoserine => L-Cystathionine. O-Succinyl-L-homoserine + L-Cysteine <=> L-Cystathionine + Succinate (R03260, EC 2.5.1.48). Catalysed by cystathionine gamma-synthase: B446_23210.
Step 6: From the product of step 3: L-Homoserine => O-Phospho-L-homoserine. Reaction R01771 (B446_25105), as in step 4 of module M00018.
Step 7: O-Phospho-L-homoserine => L-Cystathionine. Reaction R13363.
Step 8: L-Cystathionine => L-Homocysteine. Reaction R01286.
Step 9: L-Homocysteine => L-Methionine. 5-Methyltetrahydrofolate + L-Homocysteine <=> Tetrahydrofolate + L-Methionine (R00946, EC 2.1.1.13). Catalysed by 5-methyltetrahydrofolate--homocysteine methyltransferase: B446_08555.

[Shikimate pathway, phosphoenolpyruvate + erythrose-4P => chorismate (module M00022, partly present)]
Step 1: Phosphoenolpyruvate + D-Erythrose 4-phosphate => 2-Dehydro-3-deoxy-D-arabino-heptonate 7-phosphate. Phosphoenolpyruvate + D-Erythrose 4-phosphate + H2O <=> 2-Dehydro-3-deoxy-D-arabino-heptonate 7-phosphate + Orthophosphate (R01826, EC 2.5.1.54). Catalysed by 3-deoxy-7-phosphoheptulonate synthase: B446_11105.
Step 2: 2-Dehydro-3-deoxy-D-arabino-heptonate 7-phosphate => 3-Dehydroquinate. 2-Dehydro-3-deoxy-D-arabino-heptonate 7-phosphate <=> 3-Dehydroquinate + Orthophosphate (R03083, EC 4.2.3.4). Catalysed by 3-dehydroquinate synthase: B446_07715.
Step 3: 3-Dehydroquinate => 3-Dehydroshikimate. 3-Dehydroquinate <=> 3-Dehydroshikimate + H2O (R03084, EC 4.2.1.10). Catalysed by 3-dehydroquinate dehydratase II: B446_10215.
Step 4: 3-Dehydroshikimate => Shikimate. Reaction R02413.
Step 5: Shikimate => Shikimate 3-phosphate. ATP + Shikimate <=> ADP + Shikimate 3-phosphate (R02412, EC 2.7.1.71). Catalysed by shikimate kinase: B446_07720.
Step 6: Shikimate 3-phosphate => 5-O-(1-Carboxyvinyl)-3-phosphoshikimate. Phosphoenolpyruvate + Shikimate 3-phosphate <=> Orthophosphate + 5-O-(1-Carboxyvinyl)-3-phosphoshikimate (R03460, EC 2.5.1.19). Catalysed by 3-phosphoshikimate 1-carboxyvinyltransferase: B446_24560.
Step 7: 5-O-(1-Carboxyvinyl)-3-phosphoshikimate => Chorismate. 5-O-(1-Carboxyvinyl)-3-phosphoshikimate <=> Chorismate + Orthophosphate (R01714, EC 4.2.3.5). Catalysed by chorismate synthase: B446_07725.

[Phenylalanine biosynthesis, chorismate => phenylpyruvate => phenylalanine (module M00024, partly present)]
Step 1: Chorismate <=> Prephenate (R01715, EC 5.4.99.5). Catalysed by chorismate mutase: B446_10535; chorismate mutase: B446_22450.
Step 2: Prephenate => Phenylpyruvate. Prephenate <=> Phenylpyruvate + H2O + CO2 (R01373, EC 4.2.1.51). Catalysed by prephenate dehydratase: B446_18800.
Step 3: Phenylpyruvate => L-Phenylalanine. L-Phenylalanine + 2-Oxoglutarate <=> Phenylpyruvate + L-Glutamate (R00694, EC 2.6.1.1, 2.6.1.9). Catalysed by aspartate aminotransferase: B446_00945, B446_21945, B446_34345; histidinol-phosphate aminotransferase: B446_09665, B446_10770, B446_18890, B446_31415.

[Tyrosine biosynthesis, chorismate => HPP => tyrosine (module M00025, partly present)]
Step 1: Chorismate => Prephenate. Reaction R01715 (B446_10535, B446_22450), as in step 1 of module M00024.
Step 2: Prephenate => 3-(4-Hydroxyphenyl)pyruvate. Prephenate + NAD+ <=> 3-(4-Hydroxyphenyl)pyruvate + CO2 + NADH + H+ (R01728, EC 1.3.1.12). Catalysed by prephenate dehydrogenase: B446_09130.
Step 3: 3-(4-Hydroxyphenyl)pyruvate => L-Tyrosine. L-Tyrosine + 2-Oxoglutarate <=> 3-(4-Hydroxyphenyl)pyruvate + L-Glutamate (R00734, EC 2.6.1.1, 2.6.1.9). Catalysed by aspartate aminotransferase: B446_00945, B446_21945, B446_34345; histidinol-phosphate aminotransferase: B446_09665, B446_10770, B446_18890, B446_31415.

[Isoleucine biosynthesis, pyruvate => 2-oxobutanoate (module M00535, partly present)]
Step 1: Pyruvate => (R)-2-Methylmalate. Reaction R07399.
Step 2: (R)-2-Methylmalate => 2-Methylmaleate. (R)-2-Methylmalate <=> 2-Methylmaleate + H2O (R03896, EC 4.2.1.35). Catalysed by 3-isopropylmalate/(R)-2-methylmalate dehydratase large subunit: B446_26070; 3-isopropylmalate/(R)-2-methylmalate dehydratase small subunit: leuD (B446_26075).
Step 3: 2-Methylmaleate => D-erythro-3-Methylmalate. 2-Methylmaleate + H2O <=> D-erythro-3-Methylmalate (R03898, EC 4.2.1.35). Catalysed by 3-isopropylmalate/(R)-2-methylmalate dehydratase large subunit: B446_26070; 3-isopropylmalate/(R)-2-methylmalate dehydratase small subunit: leuD.
Step 4: D-erythro-3-Methylmalate => 2-Oxobutanoate. 2-Oxobutanoate + CO2 + NADH + H+ <=> D-erythro-3-Methylmalate + NAD+ (R00994, EC 1.1.1.85). Catalysed by 3-isopropylmalate dehydrogenase: B446_25910.

[Formaldehyde assimilation, ribulose monophosphate pathway (module M00345, partly present)]
Step 1: D-Ribulose 5-phosphate + Formaldehyde <=> D-arabino-Hex-3-ulose 6-phosphate. Reaction R05338.
Step 2: D-arabino-Hex-3-ulose 6-phosphate <=> D-Fructose 6-phosphate. Reaction R05339.
Step 3: D-Fructose 6-phosphate <=> D-Fructose 1,6-bisphosphate. ATP + D-Fructose 6-phosphate <=> ADP + D-Fructose 1,6-bisphosphate (R00756, EC 2.7.1.11). Catalysed by ATP-dependent phosphofructokinase / diphosphate-dependent phosphofructokinase: B446_06350, B446_11115, B446_25430.
Step 4: D-Fructose 1,6-bisphosphate <=> D-Glyceraldehyde 3-phosphate. D-Fructose 1,6-bisphosphate <=> Glycerone phosphate + D-Glyceraldehyde 3-phosphate (R01068, EC 4.1.2.13). Catalysed by fructose-bisphosphate aldolase, class II: B446_05445, B446_20015.

[Further reactions]
  L-Threonine => 2-Oxobutanoate. L-Threonine <=> 2-Oxobutanoate + Ammonia (R00996, EC 4.3.1.19). Catalysed by threonine dehydratase: B446_04350, B446_23230.
  L-Methionine => S-Adenosyl-L-methionine. Orthophosphate + Diphosphate + S-Adenosyl-L-methionine <=> ATP + L-Methionine + H2O (R00177, EC 2.5.1.6). Catalysed by S-adenosylmethionine synthetase: B446_07625.
  L-2-Aminoadipate => LysW-gamma-L-alpha-aminoadipate. L-2-Aminoadipate + alpha-Aminoadipate carrier protein LysW + ATP <=> LysW-gamma-L-alpha-aminoadipate + ADP + Orthophosphate (R09775, EC 6.3.2.43). Catalysed by [lysine-biosynthesis-protein LysW]---L-2-aminoadipate ligase: B446_19865.
  LysW-gamma-L-alpha-aminoadipyl 6-phosphate => LysW-gamma-L-alpha-aminoadipate 6-semialdehyde. LysW-gamma-L-alpha-aminoadipyl 6-phosphate + NADPH + H+ <=> LysW-gamma-L-alpha-aminoadipate 6-semialdehyde + NADP+ + Orthophosphate (R09777, EC 1.2.1.103). Catalysed by [amino group carrier protein]-6-phospho-L-2-aminoadipate/5-phospho-L-glutamate reductase: lysY (B446_19850).
  LysW-L-glutamyl 5-phosphate => LysW-L-glutamate 5-semialdehyde. LysW-L-glutamyl 5-phosphate + NADPH + H+ <=> LysW-L-glutamate 5-semialdehyde + NADP+ + Orthophosphate (R10931, EC 1.2.1.106). Catalysed by [amino group carrier protein]-6-phospho-L-2-aminoadipate/5-phospho-L-glutamate reductase: lysY.
  L-Arogenate => L-Phenylalanine. L-Arogenate <=> L-Phenylalanine + H2O + CO2 (R00691, EC 4.2.1.51). Catalysed by prephenate dehydratase: B446_18800.
  O-Acetyl-L-serine + Hydrogen sulfide => L-Cysteine. O-Acetyl-L-serine + Hydrogen sulfide <=> L-Cysteine + Acetate (R00897, EC 2.5.1.47). Catalysed by cysteine synthase: B446_05405.
  D-Ribose 5-phosphate => 5-Phospho-alpha-D-ribose 1-diphosphate. ATP + D-Ribose 5-phosphate <=> AMP + 5-Phospho-alpha-D-ribose 1-diphosphate (R01049, EC 2.7.6.1). Catalysed by ribose-phosphate pyrophosphokinase: B446_16205, B446_32435.
  N6-(L-1,3-Dicarboxypropyl)-L-lysine => L-Lysine. N6-(L-1,3-Dicarboxypropyl)-L-lysine + NAD+ + H2O <=> L-Lysine + 2-Oxoglutarate + NADH + H+ (R00715, EC 1.5.1.7). Catalysed by saccharopine dehydrogenase (NAD+, L-lysine forming): B446_30345.
  L-Aspartate 4-semialdehyde => L-2,4-Diaminobutanoate. L-Glutamate + L-Aspartate 4-semialdehyde <=> 2-Oxoglutarate + L-2,4-Diaminobutanoate (R06977, EC 2.6.1.76). Catalysed by diaminobutyrate-2-oxoglutarate transaminase: B446_09705, B446_27135.
  3-Methyl-2-oxobutanoic acid => alpha-Isopropylmalate. alpha-Isopropylmalate + CoA <=> Acetyl-CoA + 3-Methyl-2-oxobutanoic acid + H2O (R01213, EC 2.3.3.13). Catalysed by 2-isopropylmalate synthase: B446_13040, B446_25945.
  alpha-Isopropylmalate => (2R,3S)-3-Isopropylmalate. (2R,3S)-3-Isopropylmalate <=> alpha-Isopropylmalate (R10170, EC 4.2.1.33). Catalysed by 3-isopropylmalate/(R)-2-methylmalate dehydratase large subunit: B446_26070; 3-isopropylmalate/(R)-2-methylmalate dehydratase small subunit: leuD.
  (2R,3S)-3-Isopropylmalate => 4-Methyl-2-oxopentanoate. (2R,3S)-3-Isopropylmalate + NAD+ <=> 4-Methyl-2-oxopentanoate + CO2 + NADH + H+ (R10052, EC 1.1.1.85). Catalysed by 3-isopropylmalate dehydrogenase: B446_25910.
  L-Aspartate <=> Oxaloacetate. L-Aspartate + 2-Oxoglutarate <=> Oxaloacetate + L-Glutamate (R00355, EC 2.6.1.1). Catalysed by aspartate aminotransferase: B446_00945, B446_21945, B446_34345.
  L-Aspartate => L-Asparagine. ATP + L-Aspartate + L-Glutamine + H2O <=> AMP + Diphosphate + L-Asparagine + L-Glutamate (R00578, EC 6.3.5.4). Catalysed by asparagine synthase (glutamine-hydrolysing): B446_00870, B446_04630, B446_34420.
  L-Glutamate => L-Glutamine. ATP + L-Glutamate + Ammonia <=> ADP + Orthophosphate + L-Glutamine (R00253, EC 6.3.1.2). Catalysed by glutamine synthetase: B446_08345, B446_11515, B446_11600, B446_11780, B446_31015.
  L-Glutamine => L-Glutamate. 2 L-Glutamate + NADP+ <=> L-Glutamine + 2-Oxoglutarate + NADPH + H+ (R00114, EC 1.4.1.13). Catalysed by glutamate synthase (NADPH) large chain: B446_10620; glutamate synthase (NADPH) small chain: B446_10305, gltD (B446_10615).
  L-Threonine <=> Glycine. L-Threonine <=> Glycine + Acetaldehyde (R00751, EC 4.1.2.48). Catalysed by threonine aldolase: B446_05590, B446_31480.
  Glycine <=> L-Serine. 5,10-Methylenetetrahydrofolate + Glycine + H2O <=> Tetrahydrofolate + L-Serine (R00945, EC 2.1.2.1). Catalysed by glycine hydroxymethyltransferase: B446_22710, B446_25145, glyA (B446_25635).
  L-Serine => Pyruvate. L-Serine <=> Pyruvate + Ammonia (R00220, EC 4.3.1.17, 4.3.1.19). Catalysed by L-serine dehydratase: B446_25630; threonine dehydratase: B446_04350, B446_23230.
  2-Oxoglutarate <=> L-Glutamate. L-Alanine + 2-Oxoglutarate <=> Pyruvate + L-Glutamate (R00258, EC 2.6.1.2). Catalysed by alanine-synthesizing transaminase: B446_23330, B446_29210.
  (S)-1-Pyrroline-5-carboxylate => L-Proline. L-Proline + NAD+ <=> (S)-1-Pyrroline-5-carboxylate + NADH + H+ (R01248, EC 1.5.1.2). Catalysed by pyrroline-5-carboxylate reductase: B446_20965.
  O-Phospho-L-serine => L-Cysteine. O-Phospho-L-serine + Hydrogen sulfide <=> L-Cysteine + Orthophosphate (R07274, EC 2.5.1.47). Catalysed by cysteine synthase: B446_05405.
  L-Histidinol => L-Histidine. L-Histidinol + 2 NAD+ + H2O <=> L-Histidine + 2 NADH + 2 H+ (R01158, EC 1.1.1.23). Catalysed by histidinol dehydrogenase: hisD.
  L-Leucine <=> 4-Methyl-2-oxopentanoate. L-Leucine + 2-Oxoglutarate <=> 4-Methyl-2-oxopentanoate + L-Glutamate (R01090, EC 2.6.1.42). Catalysed by branched-chain amino acid aminotransferase: B446_07960, B446_25915.

[Modules complete in this genome]
  Valine/isoleucine biosynthesis, pyruvate => valine / 2-oxobutanoate => isoleucine (M00019)
  Serine biosynthesis, glycerate-3P => serine (M00020)
  Tryptophan biosynthesis, chorismate => tryptophan (M00023)
  Histidine biosynthesis, PRPP => histidine (M00026)
  Ornithine biosynthesis, glutamate => ornithine (M00028)
  Ectoine biosynthesis, aspartate => ectoine (M00033)
  Cysteine biosynthesis, homocysteine + serine => cysteine (M00338)
  Citrate cycle, first carbon oxidation, oxaloacetate => 2-oxoglutarate (M00010)
  Glycolysis, core module involving three-carbon compounds (M00002)
  PRPP biosynthesis, ribose-5P => PRPP (M00005)
  Pentose phosphate pathway, non-oxidative phase, fructose-6P => ribose-5P (M00007)
  Proline biosynthesis, glutamate => proline (M00015)
  Lysine biosynthesis, succinyl-DAP pathway, aspartate => lysine (M00016)
  Threonine biosynthesis, aspartate => homoserine => threonine (M00018)
  Isoleucine biosynthesis, threonine => 2-oxobutanoate => isoleucine (M00570)
  Leucine biosynthesis, 2-oxoisovalerate => 2-oxoisocaproate (M00432)
  Arginine biosynthesis, ornithine => arginine (M00844)
